Lactobacillus plantarum strain RI-408 (Tjmoutinho/Lactobacillus): Glycine, serine and threonine metabolism
Organism: Lactiplantibacillus plantarum
20 reactions and 28 genes.
The model file names no subsystems; reactions are grouped by the subsystem or pathway that their identifiers have in BiGG, VMH, KEGG or MetaCyc, so a group may be only a fragment of its pathway.

- ATP + L-Aspartate <=> ADP + 4-Phospho-L-aspartate in the cytosol. ATP:L-aspartate 4-phosphotransferase (EC 2.7.2.4), encoded by (1590_._366_._peg_._1395 or 1590_._366_._peg_._393) or 1590_._366_._peg_._305.
- NADPH + H+ + 4-Phospho-L-aspartate => NADP + Phosphate + L-Aspartate4-semialdehyde in the cytosol. L-Aspartate-4-semialdehyde:NADP+ oxidoreductase (phosphorylating) (EC 1.2.1.11), encoded by 1590_._366_._peg_._1455 or 1590_._366_._peg_._1455.
- NAD + L-Homoserine <=> NADH + H+ + L-Aspartate4-semialdehyde in the cytosol. L-Homoserine:NAD+ oxidoreductase (EC 1.1.1.3), encoded by (1590_._366_._peg_._2905 or 1590_._366_._peg_._507 or 1590_._366_._peg_._508) or (1590_._366_._peg_._2905 or 1590_._366_._peg_._507 or 1590_._366_._peg_._508).
- NADP + L-Homoserine <=> NADPH + H+ + L-Aspartate4-semialdehyde in the cytosol. L-Homoserine:NADP+ oxidoreductase (EC 1.1.1.3), encoded by (1590_._366_._peg_._2905 or 1590_._366_._peg_._507 or 1590_._366_._peg_._508) or (1590_._366_._peg_._2905 or 1590_._366_._peg_._507 or 1590_._366_._peg_._508).
- ATP + Glycerate <=> ADP + H+ + 3-Phosphoglycerate in the cytosol. ATP:(R)-glycerate 3-phosphotransferase (EC 2.7.1.31), encoded by 1590_._366_._peg_._542.
- NAD + 3-Phosphoglycerate <=> NADH + H+ + 3-Phosphonooxypyruvate in the cytosol. 3-Phospho-D-glycerate:NAD+ 2-oxidoreductase (EC 1.1.1.95), encoded by 1590_._366_._peg_._1262 or 1590_._366_._peg_._2570.
- 2-Oxoglutarate + phosphoserine <=> L-Glutamate + 3-Phosphonooxypyruvate in the cytosol. 3-Phosphoserine:2-oxoglutarate aminotransferase (EC 2.6.1.52), encoded by 1590_._366_._peg_._2569.
- NADP + Glycerate <=> NADPH + H+ + Hydroxypyruvate in the cytosol. D-Glycerate:NADP+ 2-oxidoreductase (EC 1.1.1.79, 1.1.1.81), encoded by 1590_._366_._peg_._242 or 1590_._366_._peg_._242.
- NAD + Glycerate <=> NADH + H+ + Hydroxypyruvate in the cytosol. D-Glycerate:NAD+ 2-oxidoreductase (EC 1.1.1.26, 1.1.1.29, 1.1.1.81), encoded by 1590_._366_._peg_._242 or 1590_._366_._peg_._242 or 1590_._366_._peg_._242.
- ATP + L-Homoserine <=> ADP + H+ + O-Phospho-L-homoserine in the cytosol. ATP:L-homoserine O-phosphotransferase (EC 2.7.1.39), encoded by 1590_._366_._peg_._2904.
- H2O + O-Phospho-L-homoserine => Phosphate + L-Threonine in the cytosol. O-phospho-L-homoserine phosphate-lyase (adding water;L-threonine-forming) (EC 4.2.3.1, 4.2.99.2), encoded by 1590_._366_._peg_._1235.
- NADP + Choline <=> NADPH + H+ + Betaine aldehyde in the cytosol. rxn12191 (EC 1.1.1.-, 1.1.1.1), encoded by 1590_._366_._peg_._1015 or 1590_._366_._peg_._1885 or 1590_._366_._peg_._2932 or 1590_._366_._peg_._2947 or 1590_._366_._peg_._872.
- NAD + Choline <=> NADH + H+ + Betaine aldehyde in the cytosol. choline dehydrogenase (EC 1.1.1.1), encoded by 1590_._366_._peg_._1015 or 1590_._366_._peg_._1885 or 1590_._366_._peg_._2932 or 1590_._366_._peg_._2947 or 1590_._366_._peg_._872.
- H2O + Cystathionine => NH3 + L-Cysteine + 2-Oxobutyrate in the cytosol. L-cystathionine cysteine-lyase (deaminating; 2-oxobutanoate-forming) (EC 4.4.1.1), encoded by 1590_._366_._peg_._2533.
- L-Serine + H+ + H2S <=> H2O + L-Cysteine in the cytosol. L-serine hydro-lyase (adding hydrogen sulfide, L-cysteine-forming) (EC 4.2.1.22), encoded by 1590_._366_._peg_._2532.
- D-Serine => NH3 + Pyruvate in the cytosol. D-serine ammonia-lyase (EC 4.3.1.18), encoded by 1590_._366_._peg_._1250.
- L-Serine => NH3 + Pyruvate in the cytosol. L-serine ammonia-lyase (EC 4.2.1.13, 4.3.1.17, 4.3.1.19), encoded by 1590_._366_._peg_._326 and 1590_._366_._peg_._327.
- H2O + Glycine + 5-10-Methylenetetrahydrofolate <=> L-Serine + Tetrahydrofolate in the cytosol. 5,10-Methylenetetrahydrofolate:glycine hydroxymethyltransferase (EC 2.1.2.1), encoded by 1590_._366_._peg_._2103.
- L-Serine + Indoleglycerol phosphate => H2O + L-Tryptophan + Glyceraldehyde3-phosphate in the cytosol. L-serine hydro-lyase [adding 1-C-(indol-3-yl)glycerol 3-phosphate; L-tryptophan and glyceraldehyde-3-phosphate-forming] (EC 4.2.1.20), encoded by 1590_._366_._peg_._1021 and 1590_._366_._peg_._1022.
- Tetrahydrofolate + S-Aminomethyldihydrolipoylprotein => NH3 + 5-10-Methylenetetrahydrofolate + Dihydrolipolprotein in the cytosol. S-aminomethyldihydrolipoylprotein:(6S)-tetrahydrofolate aminomethyltransferase (ammonia-forming) (EC 2.1.2.10), encoded by 1590_._366_._peg_._1286.